One subsystem of Path2Models BMID000000141369, a genome-scale metabolic model of Clostridium perfringens (strain SM101 / Type A): 23 reactions and 47 genes.
The model assigns no subsystems; reactions are grouped by the KEGG pathway of their KEGG reaction, so a group may be only a fragment of its pathway. Arrows are two-way because the pipeline did not curate directions.

reaction | equation | compartment | EC | gene rule | PMID
selenophosphate:L-seryl-tRNASec selenium transferase | H(+) + phosphate + L-selenocysteinyl-tRNA(Sec) <=> selenophosphate + L-seryl-tRNA(Sec) | intracellular | 2.9.1.1 | CPR_2085 or MetaCyc_GI76_2096_MONOMER | -
L-serine:tRNASec ligase (AMP-forming) | H(+) + ATP + L-serine + tRNA(Sec) <=> diphosphate(3-) + AMP + L-seryl-tRNA(Sec) | intracellular | 6.1.1.11 | CPR_0014 or MetaCyc_GI76_17_MONOMER | -
L-glutamate:tRNA(Glu) ligase (AMP-forming) | ATP + L-glutamate + tRNA(Glu) <=> diphosphate(3-) + AMP + L-glutamyl-tRNA(Glu) | intracellular | 6.1.1.17, 6.1.1.24 | CPR_1067 or MetaCyc_GI76_1083_MONOMER | -
L-Isoleucine:tRNA(Ile) ligase (AMP-forming) | H(+) + diphosphate(3-) + AMP + L-isoleucyl-tRNA(Ile) <=> L-isoleucine zwitterion + ATP + tRNA(Ile) | intracellular | 6.1.1.5 | CPR_2550 or MetaCyc_GI76_2567_MONOMER | -
L-Asparagine:tRNA(Asn) ligase (AMP-forming) | H(+) + diphosphate(3-) + AMP + Asn-tRNA(Asn) <=> L-asparagine zwitterion + ATP + tRNA(Asn) | intracellular | 6.1.1.22 | CPR_2509 or MetaCyc_GI76_2526_MONOMER | -
L-Histidine:tRNA(His) ligase (AMP-forming) | H(+) + diphosphate(3-) + AMP + L-histidyl-tRNA(His) <=> L-histidine zwitterion + ATP + tRNA(His) | intracellular | 6.1.1.21 | CPR_1900 or MetaCyc_GI76_1911_MONOMER | -
L-Phenylalanine:tRNA(Ala) ligase (AMP-forming) | H(+) + diphosphate(3-) + AMP + L-phenylalanyl-tRNA(Phe) <=> ATP + tRNA(Phe) + L-phenylalanine | intracellular | 6.1.1.20 | CPR_1851 or CPR_1852 or MetaCyc_GI76_1862_MONOMER or MetaCyc_GI76_1863_MONOMER | -
L-Arginine:tRNA(Arg) ligase (AMP-forming) | 2 H(+) + diphosphate(3-) + AMP + Arg-tRNA(Arg) <=> ATP + L-argininium(1+) + tRNA(Arg) | intracellular | 6.1.1.19 | CPR_1633 or MetaCyc_GI76_1644_MONOMER | -
L-Glutamine:tRNA(Gln) ligase (AMP-forming) | H(+) + diphosphate(3-) + AMP + Gln-tRNA(Gln) <=> ATP + L-glutamine zwitterion + tRNA(Gln) | intracellular | 6.1.1.18 | CPR_0612 or MetaCyc_GI76_632_MONOMER | -
L-Cysteine:tRNA(Cys) ligase (AMP-forming) | H(+) + ATP + L-cysteine zwitterion + tRNA(Cys) <=> diphosphate(3-) + AMP + L-cysteinyl-tRNA(Cys) | intracellular | 6.1.1.16 | CPR_2424 or MetaCyc_GI76_2437_MONOMER | -
glycine:tRNA(Gly) ligase (AMP-forming) | H(+) + diphosphate(3-) + AMP + glycyl-tRNA(Gly) <=> glycine + ATP + tRNA(Gly) | intracellular | 6.1.1.14 | CPR_2465 or MetaCyc_GI76_2482_MONOMER | -
L-Aspartate:tRNA(Asp) ligase (AMP-forming) | ATP + L-aspartate(1-) + tRNA(Asp) <=> diphosphate(3-) + AMP + L-aspartyl-tRNA(Asn) | intracellular | 6.1.1.12, 6.1.1.23 | CPR_1899 or MetaCyc_GI76_1910_MONOMER | -
L-Serine:tRNA(Ser) ligase (AMP-forming) | H(+) + diphosphate(3-) + AMP + L-seryl-tRNA(Ser) <=> ATP + L-serine + tRNA(Ser) | intracellular | 6.1.1.11 | CPR_0014 or MetaCyc_GI76_17_MONOMER | -
L-Methionine:tRNAMet ligase (AMP-forming) | H(+) + diphosphate(3-) + AMP + Met-tRNA(Met) <=> ATP + L-methionine zwitterion + tRNA(Met) | intracellular | 6.1.1.10 | CPR_2532 or CPR_2533 or MetaCyc_GI76_2549_MONOMER or MetaCyc_GI76_2550_MONOMER | -
L-Valine:tRNAVal ligase (AMP-forming) | H(+) + diphosphate(3-) + AMP + L-valyl-tRNA(Val) <=> L-valine zwitterion + ATP + tRNA(Val) | intracellular | 6.1.1.9 | CPR_1886 or MetaCyc_GI76_1897_MONOMER | -
L-Alanine:tRNA(Ala) ligase (AMP-forming) | H(+) + diphosphate(3-) + AMP + Ala-tRNA(Ala) <=> ATP + L-alanine zwitterion + tRNA(Ala) | intracellular | 6.1.1.7 | CPR_1750 or MetaCyc_GI76_1761_MONOMER | -
L-Lysine:tRNALys ligase (AMP-forming) | H(+) + ATP + L-lysinium(1+) + MNXM95609 <=> diphosphate(3-) + AMP + L-lysyl-tRNA(Lys) | intracellular | 6.1.1.6 | CPR_2467 or MetaCyc_GI76_2484_MONOMER | -
L-Leucine:tRNA(Leu) ligase (AMP-forming) | H(+) + diphosphate(3-) + AMP + Leu-tRNA(Leu) <=> L-leucine zwitterion + ATP + tRNA(Leu) | intracellular | 6.1.1.4 | CPR_0645 or MetaCyc_GI76_665_MONOMER | -
L-Threonine:tRNA(Thr) ligase (AMP-forming) | H(+) + diphosphate(3-) + AMP + L-threonyl-tRNA(Thr) <=> L-threonine zwitterion + ATP + tRNA(Thr) | intracellular | 6.1.1.3 | CPR_2317 or MetaCyc_GI76_2331_MONOMER | -
L-Tryptophan -tRNA(Trp) ligase (AMP-forming) | H(+) + diphosphate(3-) + AMP + L-tryptophyl-tRNA(Trp) <=> ATP + tRNA(Trp) + L-tryptophan zwitterion | intracellular | 6.1.1.2 | CPR_0600 or MetaCyc_GI76_620_MONOMER | -
L-Tyrosine:tRNA(Tyr) ligase (AMP-forming) | H(+) + diphosphate(3-) + AMP + L-tyrosyl-tRNA(Tyr) <=> ATP + L-tyrosine zwitterion + tRNA(Tyr) | intracellular | 6.1.1.1 | CPR_0619 or MetaCyc_GI76_639_MONOMER | -
L-proline:tRNA(Pro) ligase (AMP-forming) | H(+) + diphosphate(3-) + AMP + L-prolyl-tRNA(Pro) <=> L-proline + ATP + tRNA(Pro) | intracellular | 6.1.1.15 | CPR_2425 or MetaCyc_GI76_2438_MONOMER | -
10-Formyltetrahydrofolate:L-methionyl-tRNA N-formyltransferase | (6S)-5,6,7,8-tetrahydrofolate + N-formylmethionyl-tRNA(fMet) <=> 10-formyltetrahydrofolate(2-) + Met-tRNA(Met) | intracellular | 2.1.2.9 | CPR_1714 | -

Subsystem: Aminoacyl-tRNA biosynthesis